Histidine metabolism - Xylella fastidiosa 9a5c
KEGG pathway xfa00340
Organism: Xylella fastidiosa 9a5c (Prokaryotes > Bacteria > other Gammaproteobacteria > Xylella)
Derived from the reference map by orthology, which does not show that the pathway is active here.
Class: Metabolism > Amino acid metabolism

Histidine biosynthesis, PRPP => histidine (module M00026, complete in this genome):
(1) 5-Phospho-alpha-D-ribose 1-diphosphate <=> 1-(5-Phospho-D-ribosyl)-ATP. 1-(5-Phospho-D-ribosyl)-ATP + Diphosphate <=> ATP + 5-Phospho-alpha-D-ribose 1-diphosphate (R01071, EC 2.4.2.17). Catalysed by ATP phosphoribosyltransferase: XF_2220.
(2) 1-(5-Phospho-D-ribosyl)-ATP => Phosphoribosyl-AMP. 1-(5-Phospho-D-ribosyl)-ATP + H2O <=> Phosphoribosyl-AMP + Diphosphate (R04035, EC 3.6.1.31). Catalysed by phosphoribosyl-AMP cyclohydrolase / phosphoribosyl-ATP pyrophosphohydrolase: XF_2213.
(3) Phosphoribosyl-AMP => 5-(5-Phospho-D-ribosylaminoformimino)-1-(5-phosphoribosyl)-imidazole-4-carboxamide. Phosphoribosyl-AMP + H2O <=> 5-(5-Phospho-D-ribosylaminoformimino)-1-(5-phosphoribosyl)-imidazole-4-carboxamide (R04037, EC 3.5.4.19). Catalysed by phosphoribosyl-AMP cyclohydrolase / phosphoribosyl-ATP pyrophosphohydrolase: XF_2213.
(4) 5-(5-Phospho-D-ribosylaminoformimino)-1-(5-phosphoribosyl)-imidazole-4-carboxamide <=> N-(5'-Phospho-D-1'-ribulosylformimino)-5-amino-1-(5''-phospho-D-ribosyl)-4-imidazolecarboxamide (R04640, EC 5.3.1.16). Catalysed by phosphoribosylformimino-5-aminoimidazole carboxamide ribotide isomerase: XF_2215.
(5) N-(5'-Phospho-D-1'-ribulosylformimino)-5-amino-1-(5''-phospho-D-ribosyl)-4-imidazolecarboxamide => D-erythro-1-(Imidazol-4-yl)glycerol 3-phosphate. N-(5'-Phospho-D-1'-ribulosylformimino)-5-amino-1-(5''-phospho-D-ribosyl)-4-imidazolecarboxamide + L-Glutamine <=> D-erythro-1-(Imidazol-4-yl)glycerol 3-phosphate + 1-(5'-Phosphoribosyl)-5-amino-4-imidazolecarboxamide + L-Glutamate (R04558, EC 4.3.2.10). Catalysed by imidazole glycerol-phosphate synthase subunit HisF: XF_2214; imidazole glycerol-phosphate synthase subunit HisH: XF_2216.
(6) D-erythro-1-(Imidazol-4-yl)glycerol 3-phosphate => 3-(Imidazol-4-yl)-2-oxopropyl phosphate. D-erythro-1-(Imidazol-4-yl)glycerol 3-phosphate <=> 3-(Imidazol-4-yl)-2-oxopropyl phosphate + H2O (R03457, EC 4.2.1.19). Catalysed by imidazoleglycerol-phosphate dehydratase / histidinol-phosphatase: XF_2217.
(7) 3-(Imidazol-4-yl)-2-oxopropyl phosphate <=> L-Histidinol phosphate. L-Histidinol phosphate + 2-Oxoglutarate <=> 3-(Imidazol-4-yl)-2-oxopropyl phosphate + L-Glutamate (R03243, EC 2.6.1.9). Catalysed by histidinol-phosphate aminotransferase: XF_2218.
(8) L-Histidinol phosphate => L-Histidinol. L-Histidinol phosphate + H2O <=> L-Histidinol + Orthophosphate (R03013, EC 3.1.3.15). Catalysed by imidazoleglycerol-phosphate dehydratase / histidinol-phosphatase: XF_2217.
(9) L-Histidinol => L-Histidinal. L-Histidinol + NAD+ <=> L-Histidinal + NADH + H+ (R03012, EC 1.1.1.23). Catalysed by histidinol dehydrogenase: XF_2219.
(10) L-Histidinal => L-Histidine. L-Histidinal + H2O + NAD+ <=> L-Histidine + NADH + H+ (R01163, EC 1.1.1.23). Catalysed by histidinol dehydrogenase: XF_2219.

Modules complete in this genome:
- Histidine biosynthesis, PRPP => histidine (M00026)
